A KEGG organism pathway
Organism: Acinetobacter junii (Prokaryotes > Bacteria > other Gammaproteobacteria > Acinetobacter)
The steps and any description are KEGG's general ones. This genome's genes are matched to them by orthology.
Only part of this genome's gene assignments is listed here. (part 3 of 6)

## Reaction sequence 25 (genes listed for only part of it)
Step 2: Formamidopyrimidine nucleoside triphosphate <=> 2,5-Diaminopyrimidine nucleoside triphosphate. Formamidopyrimidine nucleoside triphosphate + H2O <=> 2,5-Diaminopyrimidine nucleoside triphosphate + Formate (R05046, EC 3.5.4.16). Catalysed by GTP cyclohydrolase IA: BVL33_12515.
Step 3: 2,5-Diaminopyrimidine nucleoside triphosphate <=> 2,5-Diamino-6-(5'-triphosphoryl-3',4'-trihydroxy-2'-oxopentyl)-amino-4-oxopyrimidine (R05048, EC 3.5.4.16). Catalysed by GTP cyclohydrolase IA: BVL33_12515.
Step 4: 2,5-Diamino-6-(5'-triphosphoryl-3',4'-trihydroxy-2'-oxopentyl)-amino-4-oxopyrimidine <=> 7,8-Dihydroneopterin 3'-triphosphate. 7,8-Dihydroneopterin 3'-triphosphate + H2O <=> 2,5-Diamino-6-(5'-triphosphoryl-3',4'-trihydroxy-2'-oxopentyl)-amino-4-oxopyrimidine (R04639, EC 3.5.4.16). Catalysed by GTP cyclohydrolase IA: BVL33_12515.
Step 5: 7,8-Dihydroneopterin 3'-triphosphate <=> 6-Carboxy-5,6,7,8-tetrahydropterin. Reaction R09959.
Step 6: 6-Carboxy-5,6,7,8-tetrahydropterin <=> 7-Carboxy-7-carbaguanine. Reaction R10002.
Step 7: 7-Carboxy-7-carbaguanine <=> 7-Cyano-7-carbaguanine. 2 ATP + Ammonia + 7-Carboxy-7-carbaguanine <=> 2 AMP + 2 Diphosphate + 7-Cyano-7-carbaguanine (R09978, EC 6.3.4.20). Catalysed by 7-cyano-7-deazaguanine synthase: BVL33_06990.
Step 8: 7-Cyano-7-carbaguanine <=> 7-Aminomethyl-7-carbaguanine. Reaction R07605.

## Reaction sequence 26
Step 1: IMP <=> N6-(1,2-Dicarboxyethyl)-AMP. GTP + IMP + L-Aspartate <=> GDP + Orthophosphate + N6-(1,2-Dicarboxyethyl)-AMP (R01135, EC 6.3.4.4). Catalysed by adenylosuccinate synthase: BVL33_12185.
Step 2: N6-(1,2-Dicarboxyethyl)-AMP <=> AMP. N6-(1,2-Dicarboxyethyl)-AMP <=> Fumarate + AMP (R01083, EC 4.3.2.2). Catalysed by adenylosuccinate lyase: BVL33_07605.
Step 3: AMP <=> ADP. ATP + AMP <=> 2 ADP (R00127, EC 2.7.4.3). Catalysed by adenylate kinase: BVL33_12815.
Step 4: ADP <=> ATP. ATP + NDP <=> ADP + Nucleoside triphosphate (R00331, EC 2.7.4.6). Catalysed by nucleoside-diphosphate kinase: BVL33_14805.

## Reaction sequence 27 (genes listed for only part of it)
Step 1: L-Histidine <=> Urocanate. L-Histidine <=> Urocanate + Ammonia (R01168, EC 4.3.1.3). Catalysed by histidine ammonia-lyase: BVL33_08285.
Step 2: Urocanate <=> 4-Imidazolone-5-propanoate. 4-Imidazolone-5-propanoate <=> Urocanate + H2O (R02914, EC 4.2.1.49). Catalysed by urocanate hydratase: BVL33_08280.
Step 3: 4-Imidazolone-5-propanoate <=> N-Formimino-L-glutamate. 4-Imidazolone-5-propanoate + H2O <=> N-Formimino-L-glutamate (R02288, EC 3.5.2.7). Catalysed by imidazolonepropionase: BVL33_08295.
Step 4: N-Formimino-L-glutamate <=> N-Formyl-L-glutamate. Reaction R02286.
Step 5: N-Formyl-L-glutamate <=> L-Glutamate. Reaction R00525.
* Alternative to steps 4-5: N-Formimino-L-glutamate <=> L-Glutamate. N-Formimino-L-glutamate + H2O <=> L-Glutamate + Formamide (R02285, EC 3.5.3.8). Catalysed by formiminoglutamase: BVL33_08300.

## Reaction sequence 28 (genes listed for only part of it)
Step 1: Benzoate <=> (1R,6S)-1,6-Dihydroxycyclohexa-2,4-diene-1-carboxylate. Reaction R05621.
Step 2: (1R,6S)-1,6-Dihydroxycyclohexa-2,4-diene-1-carboxylate <=> Catechol. (1R,6S)-1,6-Dihydroxycyclohexa-2,4-diene-1-carboxylate + NAD+ <=> Catechol + NADH + CO2 + H+ (R00813, EC 1.3.1.25). Catalysed by dihydroxycyclohexadiene carboxylate dehydrogenase: BVL33_09975.
Step 3: New starting compound: Toluate <=> cis-1,2-Dihydroxy-4-methylcyclohexa-3,5-diene-1-carboxylate. Reaction R05290.
Step 4: cis-1,2-Dihydroxy-4-methylcyclohexa-3,5-diene-1-carboxylate <=> 4-Methylcatechol. cis-1,2-Dihydroxy-4-methylcyclohexa-3,5-diene-1-carboxylate + NAD+ <=> 4-Methylcatechol + CO2 + NADH + H+ (R05292, EC 1.3.1.67). Catalysed by dihydroxycyclohexadiene carboxylate dehydrogenase: BVL33_09975.
Step 5: New starting compound: o-Toluate <=> 1,2-Dihydroxy-6-methylcyclohexa-3,5-dienecarboxylate. Reaction R05428.
Step 6: 1,2-Dihydroxy-6-methylcyclohexa-3,5-dienecarboxylate <=> 2,3-Dihydroxytoluene. 1,2-Dihydroxy-6-methylcyclohexa-3,5-dienecarboxylate + NAD+ <=> 2,3-Dihydroxytoluene + NADH + CO2 + H+ (R05314, EC 1.3.1.68). Catalysed by dihydroxycyclohexadiene carboxylate dehydrogenase: BVL33_09975.
Step 7: New starting compound: m-Methylbenzoate <=> 1,6-Dihydroxy-5-methylcyclohexa-2,4-dienecarboxylate. Reaction R05665.
Step 8: 1,6-Dihydroxy-5-methylcyclohexa-2,4-dienecarboxylate <=> 2,3-Dihydroxytoluene. 1,6-Dihydroxy-5-methylcyclohexa-2,4-dienecarboxylate + NAD+ <=> 2,3-Dihydroxytoluene + CO2 + NADH + H+ (R05309, EC 1.3.1.-). Catalysed by dihydroxycyclohexadiene carboxylate dehydrogenase: BVL33_09975.

## Reaction sequence 29
Step 1: 3-Methyl-2-oxobutanoic acid + Acetyl-CoA <=> alpha-Isopropylmalate. alpha-Isopropylmalate + CoA <=> Acetyl-CoA + 3-Methyl-2-oxobutanoic acid + H2O (R01213, EC 2.3.3.13). Catalysed by 2-isopropylmalate synthase: BVL33_03730.
Step 2: alpha-Isopropylmalate => (2R,3S)-3-Isopropylmalate. alpha-Isopropylmalate <=> 2-Isopropylmaleate + H2O (R03968, EC 4.2.1.33). Catalysed by 3-isopropylmalate/(R)-2-methylmalate dehydratase large subunit: BVL33_15300; 3-isopropylmalate/(R)-2-methylmalate dehydratase small subunit: BVL33_15295. Then: (2R,3S)-3-Isopropylmalate <=> 2-Isopropylmaleate + H2O (R04001, EC 4.2.1.33). Catalysed by 3-isopropylmalate/(R)-2-methylmalate dehydratase large subunit: BVL33_15300; 3-isopropylmalate/(R)-2-methylmalate dehydratase small subunit: BVL33_15295.
Step 3: (2R,3S)-3-Isopropylmalate <=> 4-Methyl-2-oxopentanoate. (2R,3S)-3-Isopropylmalate + NAD+ <=> (2S)-2-Isopropyl-3-oxosuccinate + NADH + H+ (R04426, EC 1.1.1.85). Catalysed by 3-isopropylmalate dehydrogenase: BVL33_15285. Then: 4-Methyl-2-oxopentanoate + CO2 <=> (2S)-2-Isopropyl-3-oxosuccinate (R01652). Non-enzymatic.

## Reaction sequence 30
Step 1: 1,6-Anhydro-N-acetyl-beta-muramate <=> N-Acetylmuramic acid 6-phosphate. ATP + 1,6-Anhydro-N-acetyl-beta-muramate + H2O <=> ADP + N-Acetylmuramic acid 6-phosphate (R12755, EC 2.7.1.170). Catalysed by anhydro-N-acetylmuramic acid kinase: BVL33_01485.
Step 2: N-Acetylmuramic acid 6-phosphate <=> N-Acetylmuramate. N-Acetylmuramic acid 6-phosphate + H2O <=> N-Acetylmuramate + Orthophosphate (R11785, EC 3.1.3.105). Catalysed by N-acetyl-D-muramate 6-phosphate phosphatase: BVL33_01090.
Step 3: N-Acetylmuramate <=> N-Acetylmuramic acid alpha-1-phosphate. N-Acetylmuramate + ATP <=> N-Acetylmuramic acid alpha-1-phosphate + ADP (R11024, EC 2.7.1.221). Catalysed by N-acetylmuramate 1-kinase: BVL33_10575.
Step 4: N-Acetylmuramic acid alpha-1-phosphate <=> UDP-N-acetylmuramate. N-Acetylmuramic acid alpha-1-phosphate + UTP <=> UDP-N-acetylmuramate + Diphosphate (R11025, EC 2.7.7.99). Catalysed by N-acetyl-alpha-D-muramate 1-phosphate uridylyltransferase: BVL33_10570.

## Reaction sequence 31
Step 1: 3-Phospho-D-glycerate <=> 3-Phosphonooxypyruvate. 3-Phospho-D-glycerate + NAD+ <=> 3-Phosphonooxypyruvate + NADH + H+ (R01513, EC 1.1.1.95). Catalysed by D-3-phosphoglycerate dehydrogenase / 2-oxoglutarate reductase: BVL33_03035.
Step 2: 3-Phosphonooxypyruvate <=> O-Phospho-L-serine. O-Phospho-L-serine + 2-Oxoglutarate <=> 3-Phosphonooxypyruvate + L-Glutamate (R04173, EC 2.6.1.52). Catalysed by phosphoserine aminotransferase: BVL33_06760.
Step 3: O-Phospho-L-serine <=> L-Serine. O-Phospho-L-serine + H2O <=> L-Serine + Orthophosphate (R00582, EC 3.1.3.3). Catalysed by phosphoserine phosphatase: BVL33_01795; phosphoserine / homoserine phosphotransferase: BVL33_14000.

## Reaction sequence 32
Step 1: Chorismate <=> Prephenate (R01715, EC 5.4.99.5). Catalysed by chorismate mutase / prephenate dehydratase: BVL33_10720.
Step 2: Prephenate <=> Phenylpyruvate. Prephenate <=> Phenylpyruvate + H2O + CO2 (R01373, EC 4.2.1.51). Catalysed by chorismate mutase / prephenate dehydratase: BVL33_10720.
Step 3: Phenylpyruvate <=> L-Phenylalanine. L-Phenylalanine + 2-Oxoglutarate <=> Phenylpyruvate + L-Glutamate (R00694, EC 2.6.1.1, 2.6.1.57, 2.6.1.9). Catalysed by aspartate aminotransferase: BVL33_07125; histidinol-phosphate aminotransferase: BVL33_04940; aromatic-amino-acid transaminase: BVL33_00865.

## Reaction sequence 33
Step 1: Chorismate <=> Prephenate. Reaction R01715 (BVL33_10720), as in step 1 of reaction sequence 32.
Step 2: Prephenate <=> L-Arogenate. Oxaloacetate + L-Arogenate <=> L-Aspartate + Prephenate (R01731, EC 2.6.1.57). Catalysed by aromatic-amino-acid transaminase: BVL33_00865.
Step 3: L-Arogenate <=> L-Tyrosine. L-Arogenate + NAD+ <=> L-Tyrosine + CO2 + NADH + H+ (R00732, EC 1.3.1.43). Catalysed by cyclohexadieny/prephenate dehydrogenase / 3-phosphoshikimate 1-carboxyvinyltransferase: BVL33_10715.

## Reaction sequence 34 (genes listed for only part of it)
Step 1: D-Ribulose 5-phosphate <=> D-Arabinose 5-phosphate. D-Arabinose 5-phosphate <=> D-Ribulose 5-phosphate (R01530, EC 5.3.1.13). Catalysed by arabinose-5-phosphate isomerase: BVL33_07290.
Step 2: D-Arabinose 5-phosphate <=> 3-Deoxy-D-manno-octulosonate 8-phosphate. Reaction R03254.
Step 3: 3-Deoxy-D-manno-octulosonate 8-phosphate <=> 3-Deoxy-D-manno-octulosonate. 3-Deoxy-D-manno-octulosonate 8-phosphate + H2O <=> 3-Deoxy-D-manno-octulosonate + Orthophosphate (R03350, EC 3.1.3.45). Catalysed by 3-deoxy-D-manno-octulosonate 8-phosphate phosphatase (KDO 8-P phosphatase): BVL33_07295.
Step 4: 3-Deoxy-D-manno-octulosonate <=> CMP-3-deoxy-D-manno-octulosonate. CTP + 3-Deoxy-D-manno-octulosonate <=> Diphosphate + CMP-3-deoxy-D-manno-octulosonate (R03351, EC 2.7.7.38). Catalysed by 3-deoxy-manno-octulosonate cytidylyltransferase (CMP-KDO synthetase): BVL33_10530.

## Reaction sequence 35 (genes listed for only part of it)
Step 1: L-Valine <=> 3-Methyl-2-oxobutanoic acid. Reaction R01214 (BVL33_14705), as in step 5 of reaction sequence 5.
Step 2: 3-Methyl-2-oxobutanoic acid <=> 2-Dehydropantoate. Reaction R01226.
Step 3: 2-Dehydropantoate <=> (R)-Pantoate. Reaction R02472.
Step 4: New starting compound: L-Aspartate <=> beta-Alanine. L-Aspartate <=> beta-Alanine + CO2 (R00489, EC 4.1.1.11). Catalysed by aspartate 1-decarboxylase: BVL33_05795.
Step 5: (R)-Pantoate + beta-Alanine <=> Pantothenate. ATP + (R)-Pantoate + beta-Alanine <=> AMP + Diphosphate + Pantothenate (R02473, EC 6.3.2.1). Catalysed by pantoate--beta-alanine ligase: BVL33_04690.

## Reaction sequence 36
Step 1: L-Glutamate <=> L-Glutamyl 5-phosphate. ATP + L-Glutamate <=> ADP + L-Glutamyl 5-phosphate (R00239, EC 2.7.2.11). Catalysed by glutamate 5-kinase: BVL33_07185.
Step 2: L-Glutamyl 5-phosphate <=> L-Glutamate 5-semialdehyde. L-Glutamate 5-semialdehyde + Orthophosphate + NADP+ <=> L-Glutamyl 5-phosphate + NADPH + H+ (R03313, EC 1.2.1.41). Catalysed by glutamate-5-semialdehyde dehydrogenase: BVL33_03800.
Step 3: L-Glutamate 5-semialdehyde <=> (S)-1-Pyrroline-5-carboxylate. L-Glutamate 5-semialdehyde <=> (S)-1-Pyrroline-5-carboxylate + H2O (R03314). Non-enzymatic.
Step 4: (S)-1-Pyrroline-5-carboxylate <=> L-Proline. L-Proline + NADP+ <=> (S)-1-Pyrroline-5-carboxylate + NADPH + H+ (R01251, EC 1.5.1.2). Catalysed by pyrroline-5-carboxylate reductase: BVL33_04820.

## Reaction sequence 37
Step 1: Choline <=> Betaine aldehyde. Choline + Acceptor <=> Betaine aldehyde + Reduced acceptor (R01025, EC 1.1.99.1). Catalysed by choline dehydrogenase: BVL33_05135.
Step 2: Betaine aldehyde <=> Betaine. Betaine aldehyde + NAD+ + H2O <=> Betaine + NADH + 2 H+ (R02565, EC 1.2.1.8). Catalysed by betaine-aldehyde dehydrogenase: BVL33_05140. Alternatively: Betaine aldehyde + NADP+ + H2O <=> Betaine + NADPH + 2 H+ (R02566, EC 1.2.1.8). Catalysed by betaine-aldehyde dehydrogenase: BVL33_05140.

## Reaction sequence 38
Step 1: Phosphatidate <=> CDP-diacylglycerol. CTP + Phosphatidate <=> Diphosphate + CDP-diacylglycerol (R01799, EC 2.7.7.41). Catalysed by phosphatidate cytidylyltransferase: BVL33_09290.
Step 2: CDP-diacylglycerol <=> Phosphatidylserine. CDP-diacylglycerol + L-Serine <=> CMP + Phosphatidylserine (R01800, EC 2.7.8.8). Catalysed by CDP-diacylglycerol---serine O-phosphatidyltransferase: BVL33_15000.
Step 3: Phosphatidylserine <=> Phosphatidylethanolamine. Phosphatidylserine <=> Phosphatidylethanolamine + CO2 (R02055, EC 4.1.1.65). Catalysed by phosphatidylserine decarboxylase: BVL33_01825.

## Reaction sequence 39
Step 1: Carbamoyl phosphate + L-Ornithine <=> L-Citrulline. Carbamoyl phosphate + L-Ornithine <=> Orthophosphate + L-Citrulline (R01398, EC 2.1.3.3). Catalysed by ornithine carbamoyltransferase: BVL33_09250.
Step 2: L-Citrulline + L-Aspartate <=> N-(L-Arginino)succinate. ATP + L-Citrulline + L-Aspartate <=> AMP + Diphosphate + N-(L-Arginino)succinate (R01954, EC 6.3.4.5). Catalysed by argininosuccinate synthase: BVL33_08085.
Step 3: N-(L-Arginino)succinate <=> L-Arginine + Fumarate. N-(L-Arginino)succinate <=> Fumarate + L-Arginine (R01086, EC 4.3.2.1). Catalysed by argininosuccinate lyase: BVL33_16115.

## Reaction sequence 40
Step 1: L-Serine <=> O-Acetyl-L-serine. L-Serine + Acetyl-CoA <=> O-Acetyl-L-serine + CoA (R00586, EC 2.3.1.30). Catalysed by serine O-acetyltransferase: BVL33_11540.
Step 2: O-Acetyl-L-serine + Hydrogen sulfide <=> L-Cysteine. O-Acetyl-L-serine + Hydrogen sulfide <=> L-Cysteine + Acetate (R00897, EC 2.5.1.47). Catalysed by cysteine synthase: BVL33_00240.

## Reaction sequence 41
Step 1: L-Glutamate <=> gamma-L-Glutamyl-L-cysteine. ATP + L-Glutamate + L-Cysteine <=> ADP + Orthophosphate + gamma-L-Glutamyl-L-cysteine (R00894, EC 6.3.2.2). Catalysed by glutamate---cysteine ligase: BVL33_01910.
Step 2: gamma-L-Glutamyl-L-cysteine <=> Glutathione. ATP + gamma-L-Glutamyl-L-cysteine + Glycine <=> ADP + Orthophosphate + Glutathione (R00497, EC 6.3.2.3). Catalysed by glutathione synthase: BVL33_02130.

## Reaction sequence 42 (genes listed for only part of it)
Step 1: Catechol <=> cis,cis-Muconate. Catechol + Oxygen <=> cis,cis-Muconate (R00817, EC 1.13.11.1). Catalysed by catechol 1,2-dioxygenase: BVL33_09955.
Step 2: cis,cis-Muconate <=> (S)-5-Oxo-2,5-dihydrofuran-2-acetate. Reaction R06989.
Step 3: (S)-5-Oxo-2,5-dihydrofuran-2-acetate <=> 2-Oxo-2,3-dihydrofuran-5-acetate. Reaction R06990.
Step 4: 2-Oxo-2,3-dihydrofuran-5-acetate <=> 3-Oxoadipate. 2-Oxo-2,3-dihydrofuran-5-acetate + H2O <=> 3-Oxoadipate (R02991, EC 3.1.1.24). Catalysed by 3-oxoadipate enol-lactonase: BVL33_10000.

## Reaction sequence 43
Step 1: Acetyl-CoA <=> Acetyl phosphate. Acetyl-CoA + Orthophosphate <=> CoA + Acetyl phosphate (R00230, EC 2.3.1.8). Catalysed by phosphate acetyltransferase: BVL33_03790.
Step 2: Acetyl phosphate <=> Acetate. ATP + Acetate <=> ADP + Acetyl phosphate (R00315, EC 2.7.2.1). Catalysed by acetate kinase: BVL33_03795.

## Reaction sequence 44 (genes listed for only part of it)
Step 1: Octanoyl-[acp] <=> [Lipoyl-carrier protein E2]-N6-octanoyl-L-lysine. Octanoyl-[acp] + Lipoyl-carrier protein E2 <=> [Lipoyl-carrier protein E2]-N6-octanoyl-L-lysine + Acyl-carrier protein (R12427, EC 2.3.1.181). Catalysed by lipoyl(octanoyl) transferase: BVL33_13680.
Step 2: [Lipoyl-carrier protein E2]-N6-octanoyl-L-lysine <=> Enzyme N6-(dihydrolipoyl)lysine. Reaction R12423.
Step 3: From the substrate of step 1: Octanoyl-[acp] <=> [Glycine cleavage system H]-N6-octanoyl-L-lysine. Octanoyl-[acp] + Glycine cleavage system H <=> [Glycine cleavage system H]-N6-octanoyl-L-lysine + Acyl-carrier protein (R12428, EC 2.3.1.181). Catalysed by lipoyl(octanoyl) transferase: BVL33_13680.
Step 4: [Glycine cleavage system H]-N6-octanoyl-L-lysine <=> Dihydrolipoylprotein. Reaction R12424.

## Reaction sequence 45
Step 1: L-Proline <=> (S)-1-Pyrroline-5-carboxylate. L-Proline + Quinone <=> (S)-1-Pyrroline-5-carboxylate + Hydroquinone (R01253, EC 1.5.5.2). Catalysed by RHH-type transcriptional regulator, proline utilization regulon repressor / proline dehydrogenase / delta 1-pyrroline-5-carboxylate dehydrogenase: putA (BVL33_08905).
Step 2: (S)-1-Pyrroline-5-carboxylate <=> L-Glutamate 5-semialdehyde. L-Glutamate 5-semialdehyde <=> (S)-1-Pyrroline-5-carboxylate + H2O (R03314). Non-enzymatic.
Step 3: L-Glutamate 5-semialdehyde <=> L-Glutamate. L-Glutamate 5-semialdehyde + NADP+ + H2O <=> L-Glutamate + NADPH + H+ (R13148, EC 1.2.1.88). Catalysed by RHH-type transcriptional regulator, proline utilization regulon repressor / proline dehydrogenase / delta 1-pyrroline-5-carboxylate dehydrogenase: putA.

## Reaction sequence 46
Step 1: UDP-N-acetyl-alpha-D-glucosamine <=> UDP-N-acetyl-D-mannosamine (R00420, EC 5.1.3.14). Catalysed by UDP-N-acetylglucosamine 2-epimerase (non-hydrolysing): BVL33_00915, BVL33_01020.
Step 2: UDP-N-acetyl-D-mannosamine <=> UDP-N-acetyl-D-mannosaminouronate. UDP-N-acetyl-D-mannosamine + 2 NAD+ + H2O <=> UDP-N-acetyl-D-mannosaminouronate + 2 NADH + 2 H+ (R03317, EC 1.1.1.336). Catalysed by UDP-N-acetyl-D-mannosaminuronic acid dehydrogenase: BVL33_01015.

## Reaction sequence 47 (genes listed for only part of it)
Step 1: L-Aspartate <=> 4-Phospho-L-aspartate. Reaction R00480 (BVL33_12210), as in step 1 of reaction sequence 6.
Step 2: 4-Phospho-L-aspartate <=> L-Aspartate 4-semialdehyde. Reaction R02291 (BVL33_15240), as in step 2 of reaction sequence 6.
Step 3: L-Aspartate 4-semialdehyde <=> L-Homoserine. Reaction R01773 (BVL33_16190), as in step 3 of reaction sequence 18. Alternatively: Reaction R01775 (BVL33_16190), as in step 3 of reaction sequence 18.
Step 4: L-Homoserine <=> O-Succinyl-L-homoserine. Succinyl-CoA + L-Homoserine <=> CoA + O-Succinyl-L-homoserine (R01777, EC 2.3.1.46). Catalysed by homoserine O-acetyltransferase/O-succinyltransferase: BVL33_03725.
Step 5: O-Succinyl-L-homoserine <=> L-Cystathionine. Reaction R03260.
Step 6: From the product of step 3: L-Homoserine <=> O-Phospho-L-homoserine. Reaction R01771 (BVL33_14000, BVL33_02500), as in step 4 of reaction sequence 18.
Step 7: O-Phospho-L-homoserine <=> L-Cystathionine. Reaction R13363.
Step 8: L-Cystathionine <=> L-Homocysteine. L-Cystathionine + H2O <=> L-Homocysteine + Ammonia + Pyruvate (R01286, EC 4.4.1.13). Catalysed by cysteine-S-conjugate beta-lyase: BVL33_03365.
Step 9: L-Homocysteine <=> L-Methionine. 5-Methyltetrahydrofolate + L-Homocysteine <=> Tetrahydrofolate + L-Methionine (R00946, EC 2.1.1.13). Catalysed by 5-methyltetrahydrofolate--homocysteine methyltransferase: BVL33_06655. Alternatively: 5-Methyltetrahydropteroyltri-L-glutamate + L-Homocysteine <=> Tetrahydropteroyltri-L-glutamate + L-Methionine (R04405, EC 2.1.1.14). Catalysed by 5-methyltetrahydropteroyltriglutamate--homocysteine methyltransferase: BVL33_09755.

## Reaction sequence 48 (genes listed for only part of it)
Step 1: Acetyl-CoA <=> Pyruvate. Reaction R01196 or R10866.
Step 2: Pyruvate <=> Phosphoenolpyruvate. ATP + Pyruvate + H2O <=> AMP + Phosphoenolpyruvate + Orthophosphate (R00199, EC 2.7.9.2). Catalysed by pyruvate, water dikinase: BVL33_12090.
Step 3: Phosphoenolpyruvate <=> Oxaloacetate. Orthophosphate + Oxaloacetate <=> H2O + Phosphoenolpyruvate + CO2 (R00345, EC 4.1.1.31). Catalysed by phosphoenolpyruvate carboxylase: BVL33_01595.
Step 4: Oxaloacetate <=> (S)-Malate. Reaction R00342 (BVL33_15025), as in step 10 of reaction sequence 3.
Step 5: (S)-Malate <=> Fumarate. Reaction R01082 (BVL33_03775, BVL33_09220), as in step 9 of reaction sequence 3.
Step 6: Fumarate <=> Succinate. Reaction R02164 (BVL33_13590, sdhB, BVL33_13600, BVL33_13595), as in step 8 of reaction sequence 3.
Step 7: Succinate <=> Succinyl-CoA. Reaction R00405 (BVL33_13560, BVL33_13565), as in step 7 of reaction sequence 3.
Step 8: Succinyl-CoA <=> 2-Oxoglutarate. Reaction R01197.
Step 9: 2-Oxoglutarate <=> Isocitrate. Reaction R00267 (BVL33_13035, BVL33_13050), as in step 3 of reaction sequence 3.
Step 10: Isocitrate <=> cis-Aconitate. Reaction R01900 (BVL33_04270, BVL33_10890), as in step 2 of reaction sequence 3.
Step 11: cis-Aconitate <=> Citrate. Reaction R01325 (BVL33_04270, BVL33_10890), as in step 2 of reaction sequence 3.
Step 12: Citrate <=> (3S)-Citryl-CoA. Reaction R01322.
Step 13: (3S)-Citryl-CoA <=> Oxaloacetate + Acetyl-CoA. Reaction R00354.

## Reaction sequence 49 (genes listed for only part of it)
Step 1: Chorismate <=> 4-Hydroxybenzoate. 4-Hydroxybenzoate + Pyruvate <=> Chorismate (R01302, EC 4.1.3.40). Catalysed by chorismate lyase: BVL33_12470.
Step 2: 4-Hydroxybenzoate + all-trans-Polyprenyl diphosphate <=> 4-Hydroxy-3-polyprenylbenzoate. all-trans-Polyprenyl diphosphate + 4-Hydroxybenzoate <=> 4-Hydroxy-3-polyprenylbenzoate + Diphosphate (R05000, EC 2.5.1.39). Catalysed by 4-hydroxybenzoate polyprenyltransferase: BVL33_12465.
Step 3: 4-Hydroxy-3-polyprenylbenzoate <=> 2-Polyprenylphenol. Reaction R04985.
Step 4: 2-Polyprenylphenol <=> 2-Polyprenyl-6-hydroxyphenol. 2-Polyprenylphenol + NADPH + H+ + Oxygen <=> 2-Polyprenyl-6-hydroxyphenol + NADP+ + H2O (R08768, EC 1.14.13.240). Catalysed by 2-polyprenylphenol 6-hydroxylase: BVL33_12665.
Step 5: 2-Polyprenyl-6-hydroxyphenol <=> 2-Polyprenyl-6-methoxyphenol. 2-Polyprenyl-6-hydroxyphenol + S-Adenosyl-L-methionine <=> 2-Polyprenyl-6-methoxyphenol + S-Adenosyl-L-homocysteine (R08769, EC 2.1.1.222). Catalysed by 2-polyprenyl-6-hydroxyphenyl methylase / 3-demethylubiquinone-9 3-methyltransferase: BVL33_01085.
Step 6: 2-Polyprenyl-6-methoxyphenol <=> 2-Methoxy-6-all-trans-polyprenyl-1,4-benzoquinol. 2-Polyprenyl-6-methoxyphenol + Oxygen <=> 2-Methoxy-6-all-trans-polyprenyl-1,4-benzoquinol + H2O (R12658, EC 1.14.13.-). Catalysed by 2-octaprenyl-6-methoxyphenol hydroxylase: BVL33_12670.
Step 7: 2-Methoxy-6-all-trans-polyprenyl-1,4-benzoquinol <=> 5-Methoxy-2-methyl-3-(all-trans-polyprenyl)benzene-1,4-diol. S-Adenosyl-L-methionine + 2-Methoxy-6-all-trans-polyprenyl-1,4-benzoquinol <=> S-Adenosyl-L-homocysteine + 5-Methoxy-2-methyl-3-(all-trans-polyprenyl)benzene-1,4-diol (R09737, EC 2.1.1.201). Catalysed by demethylmenaquinone methyltransferase / 2-methoxy-6-polyprenyl-1,4-benzoquinol methylase: BVL33_15665.
Step 8: 5-Methoxy-2-methyl-3-(all-trans-polyprenyl)benzene-1,4-diol <=> 3-Demethylubiquinol. 5-Methoxy-2-methyl-3-(all-trans-polyprenyl)benzene-1,4-diol + Reduced acceptor + Oxygen <=> 3-Demethylubiquinol + Acceptor + H2O (R12067, EC 1.14.99.60). Catalysed by 3-demethoxyubiquinol 3-hydroxylase: BVL33_10920.
Step 9: 3-Demethylubiquinol <=> Ubiquinol. S-Adenosyl-L-methionine + 3-Demethylubiquinol <=> S-Adenosyl-L-homocysteine + Ubiquinol (R12657, EC 2.1.1.64). Catalysed by 2-polyprenyl-6-hydroxyphenyl methylase / 3-demethylubiquinone-9 3-methyltransferase: BVL33_01085.

## Reaction sequence 50 (genes listed for only part of it)
Step 1: D-Glyceraldehyde 3-phosphate + Pyruvate <=> 1-Deoxy-D-xylulose 5-phosphate. Pyruvate + D-Glyceraldehyde 3-phosphate <=> 1-Deoxy-D-xylulose 5-phosphate + CO2 (R05636, EC 2.2.1.7). Catalysed by 1-deoxy-D-xylulose-5-phosphate synthase: BVL33_03240.
Step 2: 1-Deoxy-D-xylulose 5-phosphate <=> 2-C-Methyl-D-erythritol 4-phosphate. 2-C-Methyl-D-erythritol 4-phosphate + NADP+ <=> 1-Deoxy-D-xylulose 5-phosphate + NADPH + H+ (R05688, EC 1.1.1.267). Catalysed by 1-deoxy-D-xylulose-5-phosphate reductoisomerase: BVL33_09295.
Step 3: 2-C-Methyl-D-erythritol 4-phosphate <=> 4-(Cytidine 5'-diphospho)-2-C-methyl-D-erythritol. 2-C-Methyl-D-erythritol 4-phosphate + CTP <=> 4-(Cytidine 5'-diphospho)-2-C-methyl-D-erythritol + Diphosphate (R05633, EC 2.7.7.60). Catalysed by 2-C-methyl-D-erythritol 4-phosphate cytidylyltransferase: BVL33_10110.
Step 4: 4-(Cytidine 5'-diphospho)-2-C-methyl-D-erythritol <=> 2-Phospho-4-(cytidine 5'-diphospho)-2-C-methyl-D-erythritol. 4-(Cytidine 5'-diphospho)-2-C-methyl-D-erythritol + ATP <=> 2-Phospho-4-(cytidine 5'-diphospho)-2-C-methyl-D-erythritol + ADP (R05634, EC 2.7.1.148). Catalysed by 4-diphosphocytidyl-2-C-methyl-D-erythritol kinase: BVL33_05835.
Step 5: 2-Phospho-4-(cytidine 5'-diphospho)-2-C-methyl-D-erythritol <=> 2-C-Methyl-D-erythritol 2,4-cyclodiphosphate. 2-Phospho-4-(cytidine 5'-diphospho)-2-C-methyl-D-erythritol <=> 2-C-Methyl-D-erythritol 2,4-cyclodiphosphate + CMP (R05637, EC 4.6.1.12). Catalysed by 2-C-methyl-D-erythritol 2,4-cyclodiphosphate synthase: BVL33_09240.
Step 6: 2-C-Methyl-D-erythritol 2,4-cyclodiphosphate <=> 1-Hydroxy-2-methyl-2-butenyl 4-diphosphate. 2-C-Methyl-D-erythritol 2,4-cyclodiphosphate + 2 Reduced ferredoxin <=> 1-Hydroxy-2-methyl-2-butenyl 4-diphosphate + H2O + 2 Oxidized ferredoxin (R08689, EC 1.17.7.1). Catalysed by (E)-4-hydroxy-3-methylbut-2-enyl-diphosphate synthase: BVL33_14785. Alternatively: 1-Hydroxy-2-methyl-2-butenyl 4-diphosphate + H2O + Oxidized flavodoxin <=> 2-C-Methyl-D-erythritol 2,4-cyclodiphosphate + Reduced flavodoxin (R10859, EC 1.17.7.3). Catalysed by (E)-4-hydroxy-3-methylbut-2-enyl-diphosphate synthase: BVL33_14785.
Step 7: 1-Hydroxy-2-methyl-2-butenyl 4-diphosphate <=> Isopentenyl diphosphate. 1-Hydroxy-2-methyl-2-butenyl 4-diphosphate + 2 Reduced ferredoxin + 2 H+ <=> Isopentenyl diphosphate + 2 Oxidized ferredoxin + H2O (R05884, EC 1.17.7.4). Catalysed by 4-hydroxy-3-methylbut-2-en-1-yl diphosphate reductase: BVL33_02940.
Step 8: Isopentenyl diphosphate <=> Dimethylallyl diphosphate. Reaction R01123.

## Reaction sequence 51 (genes listed for only part of it)
Step 1: beta-D-Glucose 6-phosphate <=> D-Glucono-1,5-lactone 6-phosphate. Reaction R02736 or R10907.
Step 2: D-Glucono-1,5-lactone 6-phosphate <=> 6-Phospho-D-gluconate. Reaction R02035.
Step 3: 6-Phospho-D-gluconate <=> D-Ribulose 5-phosphate. Reaction R01528 or R10221.
Step 4: D-Ribulose 5-phosphate <=> D-Xylulose 5-phosphate. Reaction R01529 (BVL33_05025), as in step 4 of reaction sequence 23.
Step 5: From the product of step 3: D-Ribulose 5-phosphate <=> D-Ribose 5-phosphate. Reaction R01056 (BVL33_10225), as in step 5 of reaction sequence 23.
Step 6: D-Ribose 5-phosphate + D-Xylulose 5-phosphate <=> Sedoheptulose 7-phosphate + D-Glyceraldehyde 3-phosphate. Reaction R01641 (BVL33_08855), as in step 3 of reaction sequence 23.
Step 7: Sedoheptulose 7-phosphate + D-Glyceraldehyde 3-phosphate <=> D-Erythrose 4-phosphate + D-Fructose 6-phosphate. Reaction R08575 (BVL33_11860), as in step 2 of reaction sequence 23.
Step 8: D-Erythrose 4-phosphate + D-Xylulose 5-phosphate <=> D-Fructose 6-phosphate + D-Glyceraldehyde 3-phosphate. Reaction R01067 (BVL33_08855), as in step 1 of reaction sequence 23.
Step 9: D-Fructose 6-phosphate <=> alpha-D-Glucose 6-phosphate. alpha-D-Glucose 6-phosphate <=> D-Fructose 6-phosphate (R13199, EC 5.3.1.9). Catalysed by glucose-6-phosphate isomerase: BVL33_00875.
Step 10: alpha-D-Glucose 6-phosphate <=> beta-D-Glucose 6-phosphate (R02739, EC 5.3.1.9). Catalysed by glucose-6-phosphate isomerase: BVL33_00875.

## Reaction sequence 52 (genes listed for only part of it)
Step 1: Cob(II)yrinate a,c diamide <=> Adenosyl cobyrinate a,c diamide. 2 ATP + 2 Cob(II)yrinate a,c diamide + [Reduced NADPH---hemoprotein reductase] <=> 2 Triphosphate + 2 Adenosyl cobyrinate a,c diamide + [Oxidized NADPH---hemoprotein reductase] (R12184, EC 2.5.1.17). Catalysed by cob(I)alamin adenosyltransferase: BVL33_14555.
Step 2: Adenosyl cobyrinate a,c diamide <=> Adenosyl cobyrinate hexaamide. Reaction R05225.
Step 3: Adenosyl cobyrinate hexaamide <=> Adenosyl cobinamide. Reaction R07302.
Step 4: Adenosyl cobinamide <=> Adenosyl cobinamide phosphate. Adenosyl cobinamide + ATP <=> Adenosyl cobinamide phosphate + ADP (R05221, EC 2.7.1.156). Catalysed by adenosylcobinamide kinase / adenosylcobinamide-phosphate guanylyltransferase: BVL33_09420. Alternatively: Adenosyl cobinamide + GTP <=> Adenosyl cobinamide phosphate + GDP (R06558, EC 2.7.1.156). Catalysed by adenosylcobinamide kinase / adenosylcobinamide-phosphate guanylyltransferase: BVL33_09420.

This pathway is Metabolic pathways - Acinetobacter junii.
KEGG pathway ajn01100
